Fatty acid oxidation in Homo sapiens (part 3 of 8)
Subsystem of Model Exported from COBRA Toolbox (Bhagyasri20/Bhagya-sri_projects), a genome-scale metabolic model of Homo sapiens. It holds 929 reactions and 87 genes.

225. Transport of 3-Hydroxyoctadecadienoyl Coenzyme A from Mitochondria into Cytosol (OCTDEC2ACBP)
   3-Hydroxyoctadecadienoyl Coenzyme A [mitochondrion] <-> 3-Hydroxyoctadecadienoyl Coenzyme A [cytoplasm]
   Genes: DBI
   Evidence: PMID 20511713, 11859412, 16908521, 8001684
   Note: acyl coA binding protein is localized in cytosol, nucelus, golgi, E.R., mitochondrial inter memebrane space. In mitochondria its released when the integrity of the organelle is compromised. It has wide role in lipid metabolism, also acts as a coA transporter between different cellular compartments. can transport accumulated acyl coAs from cutosol into mitochondria for beta oxidation or into cytosol for either transport into other compartemnts or for elliciting signalling cascades.

226. Production of 3-Hydroxyoctadecadienoylcarnitine (C182OHc)
   L-Carnitine + 3-Hydroxyoctadecadienoyl Coenzyme A <-> Coenzyme A + 3-Hydroxyoctadecadienoylcarnitine  (cytoplasm)
   Genes: CPT1A or CPT1B or CPT1C

227. Transport of 3-Hydroxyoctadecadienoyl Carnitine into Extra Cellular Space (HOCTDEC2CRNe)
   3-Hydroxyoctadecadienoylcarnitine [cytoplasm] -> 3-Hydroxyoctadecadienoylcarnitine [extracellular]
   Note: detected in FAO disorders

228. Beta Oxidation of Fatty Acid (FAOXC18280m), EC 4.2.1.74
   5 Water + 5 Nicotinamide Adenine Dinucleotide + 5 Coenzyme A + 3 Flavin Adenine Dinucleotide Oxidized + (6Z,9Z)-Octadecadienoyl Coenzyme A -> 5 Proton + 5 Nicotinamide Adenine Dinucleotide - Reduced + 5 Acetyl Coenzyme A + 3 Flavin Adenine Dinucleotide Reduced + Octanoyl Coenzyme A (N-C8:0 Coenzyme A)  (mitochondrion)
   Genes: ACADM or ACADS

229. Fatty Acid Beta Oxidation Trans (C18:2->C16:2), Mitochondrial (FAOXTC182TC162m)
   Water + Nicotinamide Adenine Dinucleotide + Coenzyme A + Flavin Adenine Dinucleotide Oxidized + (6Z,9Z)-Octadecadienoyl Coenzyme A -> Proton + Nicotinamide Adenine Dinucleotide - Reduced + Acetyl Coenzyme A + Flavin Adenine Dinucleotide Reduced + Trans7,10-Hexadecadienoyl Coenzyme A  (mitochondrion)
   Genes: ACADVL and HADHA and HADHB
   Evidence: PMID 20195903, 20490924
   Note: mitochondrial beta oxidation

230. Fatty Acid Beta Oxidation (C16:2->C16:2Oh), Mitochondrial (FAOXC162C162OHm)
   Water + Flavin Adenine Dinucleotide Oxidized + Trans7,10-Hexadecadienoyl Coenzyme A -> Flavin Adenine Dinucleotide Reduced + 3-Hydroxy Trans7,10-Hexadecadienoyl Coenzyme A  (mitochondrion)
   Genes: ACADVL and HADHA
   Evidence: PMID 21281499

231. Transport of 3-Hydroxy Trans7, 10-Hexadecadienoylcoa from Mitochondria into Cytosol (C162ACBP)
   3-Hydroxy Trans7,10-Hexadecadienoyl Coenzyme A [mitochondrion] <-> 3-Hydroxy Trans7,10-Hexadecadienoyl Coenzyme A [cytoplasm]
   Genes: DBI
   Evidence: PMID 20511713, 11859412, 16908521, 8001684
   Note: acyl coA binding protein is localized in cytosol, nucelus, golgi, E.R., mitochondrial inter memebrane space. In mitochondria its released when the integrity of the organelle is compromised. It has wide role in lipid metabolism, also acts as a coA transporter between different cellular compartments. can transport accumulated acyl coAs from cutosol into mitochondria for beta oxidation or into cytosol for either transport into other compartemnts or for elliciting signalling cascades.

232. Production of 3-Hydroxy Hexadecadienoyl Carnitine (C162OHc)
   L-Carnitine + 3-Hydroxy Trans7,10-Hexadecadienoyl Coenzyme A <-> Coenzyme A + 3-Hydroxy Trans7,10-Hexadecadienoyl Carnitine  (cytoplasm)
   Genes: CPT1A or CPT1B or CPT1C
   Evidence: PMID 21281499

233. Excretion of 3-Hydroxy Trans7,10-Hexadecadienoyl Carnitine (C162OHe)
   3-Hydroxy Trans7,10-Hexadecadienoyl Carnitine [cytoplasm] -> 3-Hydroxy Trans7,10-Hexadecadienoyl Carnitine [extracellular]
   Evidence: PMID 21281499

234. Fatty Acid Beta Oxidation Trans (C16:2->C14:2), Mitochondrial (FAOXTC162TC142m)
   Water + Nicotinamide Adenine Dinucleotide + Coenzyme A + Flavin Adenine Dinucleotide Oxidized + Trans7,10-Hexadecadienoyl Coenzyme A -> Proton + Nicotinamide Adenine Dinucleotide - Reduced + Acetyl Coenzyme A + Flavin Adenine Dinucleotide Reduced + Trans5,8Tetradecadienoyl Coenzyme A  (mitochondrion)
   Genes: ACADVL and HADHA and HADHB
   Evidence: PMID 20195903, 20490924
   Note: mitochondrial beta oxidation

235. Fatty Acid Beta Oxidation (C14:2->C14:2Oh), Mitochondrial (FAOXC142C142OHm)
   Water + Flavin Adenine Dinucleotide Oxidized + Trans5,8Tetradecadienoyl Coenzyme A -> Flavin Adenine Dinucleotide Reduced + 3-Hydroxy Trans5,8Tetradecadienoyl Coenzyme A  (mitochondrion)
   Genes: ACADVL and HADHA
   Evidence: PMID 21281499

236. Transport of 3-Hydroxytetradeca Dienoyl Coenzyme A from Mitochondria into Cytosol (C142ACBP)
   3-Hydroxy Trans5,8Tetradecadienoyl Coenzyme A [mitochondrion] <-> 3-Hydroxy Trans5,8Tetradecadienoyl Coenzyme A [cytoplasm]
   Genes: DBI
   Evidence: PMID 20511713, 11859412, 16908521, 8001684
   Note: acyl coA binding protein is localized in cytosol, nucelus, golgi, E.R., mitochondrial inter memebrane space. In mitochondria its released when the integrity of the organelle is compromised. It has wide role in lipid metabolism, also acts as a coA transporter between different cellular compartments. can transport accumulated acyl coAs from cutosol into mitochondria for beta oxidation or into cytosol for either transport into other compartemnts or for elliciting signalling cascades.

237. Production of 3-Hydroxytetradeca Dienoyl Carnitine (C142OHc)
   L-Carnitine + 3-Hydroxy Trans5,8Tetradecadienoyl Coenzyme A <-> Coenzyme A + 3-Hydroxy Trans5,8Tetradecadienoyl Carnitine  (cytoplasm)
   Genes: CPT1A or CPT1B or CPT1C
   Evidence: PMID 21281499

238. Excretion of 3-Hydroxy Trans5,8Tetradecadienoyl Carnitine (C142OHe)
   3-Hydroxy Trans5,8Tetradecadienoyl Carnitine [cytoplasm] -> 3-Hydroxy Trans5,8Tetradecadienoyl Carnitine [extracellular]
   Evidence: PMID 21281499

239. Fatty Acid Beta Oxidation Trans (C14:2->C12:2), Mitochondrial (FAOXTC142TC122m)
   Water + Nicotinamide Adenine Dinucleotide + Coenzyme A + Flavin Adenine Dinucleotide Oxidized + Trans5,8Tetradecadienoyl Coenzyme A -> Proton + Nicotinamide Adenine Dinucleotide - Reduced + Acetyl Coenzyme A + Flavin Adenine Dinucleotide Reduced + Trans3,6Dodecadienoyl Coenzyme A  (mitochondrion)
   Genes: ACADVL and HADHA and HADHB
   Evidence: PMID 20195903, 20490924
   Note: mitochondrial beta oxidation

240. Isomerization Trans (C12:2), Mitochondrial (FAOXTC122m)
   Trans3,6Dodecadienoyl Coenzyme A -> Trans2,6Dodecadienoyl Coenzyme A  (mitochondrion)
   Genes: ECI1
   Note: cis-delta3->trans-delta2 isomerase

241. Fatty Acid Beta Oxidation Trans (C12:2->C10:1), Mitochondrial (FAOXTC122TC101m)
   Water + Nicotinamide Adenine Dinucleotide + Coenzyme A + Trans2,6Dodecadienoyl Coenzyme A -> Proton + Nicotinamide Adenine Dinucleotide - Reduced + Acetyl Coenzyme A + Trans4Decenoyl Coenzyme A  (mitochondrion)
   Genes: ECHS1 and HADH and ACAA2
   Evidence: PMID 20195903, 20490924
   Note: mitochondrial beta oxidation

242. Fatty Acid Beta Oxidation Trans (C10:1->C10:2), Mitochondrial (FAOXTC101TC102m)
   Flavin Adenine Dinucleotide Oxidized + Trans4Decenoyl Coenzyme A -> Flavin Adenine Dinucleotide Reduced + Cis2Trans4Decadienoyl Coenzyme A  (mitochondrion)
   Genes: ACADM
   Evidence: PMID 15337167
   Note: first cycle of mitochondrial beta oxidation.

243. Fatty Acid Beta Oxidation Trans (C10:2->C10:1), Mitochondrial (FAOXTC102C101m)
   Proton + Nicotinamide Adenine Dinucleotide Phosphate - Reduced + Cis2Trans4Decadienoyl Coenzyme A -> Nicotinamide Adenine Dinucleotide Phosphate + 3-Decenoyl Coenzyme A  (mitochondrion)
   Genes: DECR1
   Evidence: PMID 7818482
   Note: 2,4-dienoyl coA reductase

244. Hydrolysis of Trans7, 10-Hexadecadienoylcoa to 7Z, 10Z-Hexadecadienoic Acid (THEXDDm), EC 3.1.2.2
   Water + Trans7,10-Hexadecadienoyl Coenzyme A -> Proton + Coenzyme A + 7Z,10Z-Hexadecadienoic Acid  (mitochondrion)
   Genes: ACOT2 or ACOT7 or ACOT8 or ACOT13

245. Enoyl Coenzyme A Hydratase (HMR_3409), EC 4.2.1.17, 1.1.1.35, 1.1.1.211, 1.3.8.7, 1.3.8.8, 1.3.8.9, 2.3.1.16
   8 Water + 8 Nicotinamide Adenine Dinucleotide + 8 Coenzyme A + 6 Flavin Adenine Dinucleotide Oxidized + (6Z,9Z)-Octadecadienoyl Coenzyme A -> 8 Proton + 8 Nicotinamide Adenine Dinucleotide - Reduced + 9 Acetyl Coenzyme A + 6 Flavin Adenine Dinucleotide Reduced  (mitochondrion)
   Genes: ACAA1 or HSD17B10 or ACADVL or HADHA or ACADL or ACADM or ECHS1 or HADHB or HADH or ACAA2 or ACAD9

246. Beta Oxidation of Long Chain Fatty Acid (Odd Chain) (FAOXC170m), EC 1.3.99.3
   7 Water + 7 Nicotinamide Adenine Dinucleotide + 7 Coenzyme A + 7 Flavin Adenine Dinucleotide Oxidized + Heptadecanoyl Coenzyme A -> 7 Proton + 7 Nicotinamide Adenine Dinucleotide - Reduced + 7 Acetyl Coenzyme A + Propanoyl Coenzyme A + 7 Flavin Adenine Dinucleotide Reduced  (mitochondrion)
   Genes: ACADM
   Evidence: PMID 2565344
   Note: by extension from even chain lumped FAO - should double-check stoich in future NJ

247. Fatty Acid Beta Oxidation (C17->C15), Mitochondrial (FAOXC17C15m)
   Water + Nicotinamide Adenine Dinucleotide + Coenzyme A + Flavin Adenine Dinucleotide Oxidized + Heptadecanoyl Coenzyme A -> Proton + Nicotinamide Adenine Dinucleotide - Reduced + Acetyl Coenzyme A + Flavin Adenine Dinucleotide Reduced + Pentadecanoyl Coenzyme A  (mitochondrion)
   Genes: ACADVL and HADHA and HADHB
   Note: mitochondrial beta oxidation of odd chain fatty acids.after this it follows reaction no.80 untill the production of propanoyl coA,which after conversion to succinyl coA,enters TCA.

248. Dehydrogenation of Heptadecanoyl Coa (HPDECECOAm), EC 1.3.8.8
   Flavin Adenine Dinucleotide Oxidized + Heptadecanoyl Coenzyme A -> Flavin Adenine Dinucleotide Reduced + Trans-Delta-2-Heptadecanoyl Coenzyme A  (mitochondrion)
   Genes: ACADL
   Note: beta oxidation of odd chain fatty acid by long chain acyl coA dehydrogenase

249. Hydrolysis of Heptadecenoyl Coa (HPDECEm), EC 3.1.2.2
   Water + Trans-Delta-2-Heptadecanoyl Coenzyme A -> Proton + Coenzyme A + Trans-Delta-2-Heptadecanoic Acid  (mitochondrion)
   Genes: ACOT2 or ACOT7 or ACOT8 or ACOT13

250. Medium-Chain Acyl Coenzyme A Dehydrogenase (HMR_3178), EC 1.3.8.7, 1.3.8.8, 1.3.8.9, 1.3.99.-
   Flavin Adenine Dinucleotide Oxidized + Heptadecanoyl Coenzyme A -> Flavin Adenine Dinucleotide Reduced + (2E)-Heptadecenoyl Coenzyme A  (mitochondrion)
   Genes: ACADVL or ACADL or ACADM or ACAD9

251. Enoyl Coenzyme A Hydratase (HMR_3179), EC 4.2.1.17
   Water + (2E)-Heptadecenoyl Coenzyme A -> 3-Hydroxyheptadecanoyl Coenzyme A  (mitochondrion)
   Genes: HADHA or ECHS1

252. 3-Hydroxyacyl Coenzyme A Dehydrogenase (HMR_3180), EC 1.1.1.35, 1.1.1.211
   Nicotinamide Adenine Dinucleotide + 3-Hydroxyheptadecanoyl Coenzyme A -> Proton + Nicotinamide Adenine Dinucleotide - Reduced + 3-Oxoheptadecanoyl Coenzyme A  (mitochondrion)
   Genes: HSD17B10 or HADHA or HADH

253. Acetyl Coenzyme A C-Acyltransferase (HMR_3181), EC 2.3.1.16, 1.1.1.211
   Coenzyme A + 3-Oxoheptadecanoyl Coenzyme A -> Acetyl Coenzyme A + Pentadecanoyl Coenzyme A  (mitochondrion)
   Genes: HADHA or HADHB or ACAA2

254. Beta Oxidation Fatty Acid (FAOXC1811601m), EC 4.2.1.74
   5 Water + 5 Nicotinamide Adenine Dinucleotide + 5 Coenzyme A + 4 Flavin Adenine Dinucleotide Oxidized + (2E)-Octadecenoyl Coenzyme A -> 5 Proton + 5 Nicotinamide Adenine Dinucleotide - Reduced + 5 Acetyl Coenzyme A + 4 Flavin Adenine Dinucleotide Reduced + Octanoyl Coenzyme A (N-C8:0 Coenzyme A)  (mitochondrion)
   Genes: ACADS or ACADM

255. Enoyl Coenzyme A Hydratase (HMR_3116), EC 4.2.1.17
   Water + (2E)-Octadecenoyl Coenzyme A -> 3-Hydroxyoctadecanoyl Coenzyme A  (mitochondrion)
   Genes: HADHA or ECHS1

256. 3-Hydroxyacyl Coenzyme A Dehydrogenase (HMR_3117), EC 1.1.1.35, 1.1.1.211
   Nicotinamide Adenine Dinucleotide + 3-Hydroxyoctadecanoyl Coenzyme A -> Proton + Nicotinamide Adenine Dinucleotide - Reduced + 3-Oxooctadecanoyl Coenzyme A  (mitochondrion)
   Genes: HSD17B10 or HADHA or HADH

257. Acetyl Coenzyme A C-Acyltransferase (HMR_3118), EC 2.3.1.16, 1.1.1.211
   Coenzyme A + 3-Oxooctadecanoyl Coenzyme A -> Acetyl Coenzyme A + Palmitoyl Coenzyme A (N-C16:0 Coenzyme A)  (mitochondrion)
   Genes: HADHA or HADHB or ACAA2

258. Beta Oxidation of Long Chain Fatty Acid (FAOXC160), EC 1.3.99.3
   7 Water + 7 Nicotinamide Adenine Dinucleotide + 7 Coenzyme A + 7 Flavin Adenine Dinucleotide Oxidized + Palmitoyl Coenzyme A (N-C16:0 Coenzyme A) -> 7 Proton + 7 Nicotinamide Adenine Dinucleotide - Reduced + 8 Acetyl Coenzyme A + 7 Flavin Adenine Dinucleotide Reduced  (mitochondrion)
   Genes: ACADM or ACADS
   Evidence: PMID 2565344, 3035565

259. Beta Oxidation of Long Chain Fatty Acid (FAOXC16080m), EC 4.2.1.74
   4 Water + 4 Nicotinamide Adenine Dinucleotide + 4 Coenzyme A + 4 Flavin Adenine Dinucleotide Oxidized + Palmitoyl Coenzyme A (N-C16:0 Coenzyme A) -> 4 Proton + 4 Nicotinamide Adenine Dinucleotide - Reduced + 4 Acetyl Coenzyme A + 4 Flavin Adenine Dinucleotide Reduced + Octanoyl Coenzyme A (N-C8:0 Coenzyme A)  (mitochondrion)
   Genes: ACADS or ACADM

260. Trans-Hexadec-2-Enoyl Coenzyme A Reductase (r0309), EC 1.3.1.38
   Nicotinamide Adenine Dinucleotide Phosphate + Palmitoyl Coenzyme A (N-C16:0 Coenzyme A) <-> Proton + Nicotinamide Adenine Dinucleotide Phosphate - Reduced + Trans-Hexadec-2-Enoyl Coenzyme A  (mitochondrion)
   Genes: PECR or MECR
   Evidence: PMID 12654921

261. Beta Oxidation Fatty Acid (FAOXC161802m), EC 4.2.1.74
   4 Water + 4 Nicotinamide Adenine Dinucleotide + 4 Coenzyme A + 3 Flavin Adenine Dinucleotide Oxidized + Trans-Hexadec-2-Enoyl Coenzyme A -> 4 Proton + 4 Nicotinamide Adenine Dinucleotide - Reduced + 4 Acetyl Coenzyme A + 3 Flavin Adenine Dinucleotide Reduced + Octanoyl Coenzyme A (N-C8:0 Coenzyme A)  (mitochondrion)
   Genes: ACADM or ACADS

262. Palmitoyl Coenzyme A:Oxygen 2-Oxidoreductase (r0310), EC 1.3.99.3
   Palmitoyl Coenzyme A (N-C16:0 Coenzyme A) + Ubiquinone-10 -> Trans-Hexadec-2-Enoyl Coenzyme A + Ubiquinol-10  (mitochondrion)
   Genes: ACADVL or ACOX3 or ACADL or ACADM or ACOX1
   Evidence: PMID 17603022, 1774065, 3597357, 6240978, 7876265

263. Fatty Acid Beta Oxidation (C16->C14), Mitochondrial (FAOXC16C14m)
   Water + Nicotinamide Adenine Dinucleotide + Coenzyme A + Flavin Adenine Dinucleotide Oxidized + Palmitoyl Coenzyme A (N-C16:0 Coenzyme A) -> Proton + Nicotinamide Adenine Dinucleotide - Reduced + Acetyl Coenzyme A + Flavin Adenine Dinucleotide Reduced + Myristoyl Coenzyme A  (mitochondrion)
   Genes: ACADVL and HADHA and HADHB
   Evidence: PMID 20195903, 20490924
   Note: mitochondrial beta oxidation

264. Fatty Acid Beta Oxidation (C16->C16Oh), Mitochondrial (FAOXC16C16OHm)
   Water + Flavin Adenine Dinucleotide Oxidized + Palmitoyl Coenzyme A (N-C16:0 Coenzyme A) -> Flavin Adenine Dinucleotide Reduced + 3-Hydroxyhexadecanoyl Coenzyme A  (mitochondrion)
   Genes: ACADVL and HADHA
   Evidence: PMID 9510849

265. Transport of 3-Hydroxyhexadecanoylcoa from Mitochondria into the Cytosol (HDECAACBP)
   3-Hydroxyhexadecanoyl Coenzyme A [mitochondrion] <-> 3-Hydroxyhexadecanoyl Coenzyme A [cytoplasm]
   Genes: DBI
   Evidence: PMID 20511713, 11859412, 16908521, 8001684
   Note: acyl coA binding protein is localized in cytosol, nucelus, golgi, E.R., mitochondrial inter memebrane space. In mitochondria its released when the integrity of the organelle is compromised. It has wide role in lipid metabolism, also acts as a coA transporter between different cellular compartments. can transport accumulated acyl coAs from cutosol into mitochondria for beta oxidation or into cytosol for either transport into other compartemnts or for elliciting signalling cascades.

266. Production of 3-Hydroxyhexadecanoylcarnitinec (C16OHc)
   L-Carnitine + 3-Hydroxyhexadecanoyl Coenzyme A <-> Coenzyme A + 3-Hydroxyhexadecanoylcarnitine  (cytoplasm)
   Genes: CPT1A or CPT1B or CPT1C

267. Transport of 3-Hydroxyhexadecanoyl Carnitine into Extra Cellular Space (HEXDCRNe)
   3-Hydroxyhexadecanoylcarnitine [cytoplasm] -> 3-Hydroxyhexadecanoylcarnitine [extracellular]
   Note: elevated C16OH in LCHAD and TFP deficiency

268. Medium-Chain Acyl Coenzyme A Dehydrogenase (HMR_3121), EC 1.3.8.7, 1.3.8.8, 1.3.8.9, 1.3.99.-
   Flavin Adenine Dinucleotide Oxidized + Palmitoyl Coenzyme A (N-C16:0 Coenzyme A) -> Flavin Adenine Dinucleotide Reduced + Trans-Hexadec-2-Enoyl Coenzyme A  (mitochondrion)
   Genes: ACADVL or ACADL or ACADM or ACAD9
   Evidence: PMID 13295225, 1540149

269. Beta Oxidation Fatty Acid (FAOXC204184m), EC 4.2.1.74
   Water + Nicotinamide Adenine Dinucleotide + Coenzyme A + Flavin Adenine Dinucleotide Oxidized + (8Z,11Z,14Z,17Z)-Eicosatetraenoyl Coenzyme A -> Proton + Nicotinamide Adenine Dinucleotide - Reduced + Acetyl Coenzyme A + Flavin Adenine Dinucleotide Reduced + Stearidonoyl Coenzyme A  (mitochondrion)
   Genes: ACADS or ACADM

270. Enoyl Coenzyme A Hydratase (HMR_3427), EC 4.2.1.17, 1.1.1.35, 1.1.1.211, 1.3.8.7, 1.3.8.8, 1.3.8.9, 2.3.1.16
   9 Water + 9 Nicotinamide Adenine Dinucleotide + 9 Coenzyme A + 5 Flavin Adenine Dinucleotide Oxidized + (8Z,11Z,14Z,17Z)-Eicosatetraenoyl Coenzyme A -> 9 Proton + 9 Nicotinamide Adenine Dinucleotide - Reduced + 10 Acetyl Coenzyme A + 5 Flavin Adenine Dinucleotide Reduced  (mitochondrion)
   Genes: ACAA1 or HSD17B10 or ACADVL or HADHA or ACADL or ACADM or ECHS1 or HADHB or HADH or ACAA2 or ACAD9

271. Beta Oxidation of Long Chain Fatty Acid (FAOXC11), EC 1.3.99.3
   Water + Nicotinamide Adenine Dinucleotide + Coenzyme A + 4,8 Dimethylnonanoyl Coenzyme A -> Proton + Nicotinamide Adenine Dinucleotide - Reduced + Acetyl Coenzyme A + 2,6 Dimethylheptanoyl Coenzyme A  (mitochondrion)
   Genes: ACADM
   Evidence: PMID 9819701

272. Medium-Chain Acyl Coenzyme A Dehydrogenase (HMR_3522), EC 1.3.8.7, 1.3.8.8
   Flavin Adenine Dinucleotide Oxidized + 4,8 Dimethylnonanoyl Coenzyme A -> 2 Proton + Flavin Adenine Dinucleotide Reduced + 4(R),8-Dimethyl-Trans-2-Nonenoyl Coenzyme A  (mitochondrion)
   Genes: ACADL or ACADM
   Evidence: PMID 10407780, 9819701, 9469587, 10407780, 9819701, 9469587

273. Enoyl Coenzyme A Hydratase (RE3192M), EC 4.2.1.17
   Water + 4(R),8-Dimethyl-Trans-2-Nonenoyl Coenzyme A <-> 3(S)-Hydroxy-4(R),8-Dimethyl-Nonanoyl Coenzyme A  (mitochondrion)
   Genes: ECHS1 or HADHA or EHHADH or HADHB
   Evidence: PMID 10407780, 9469587, 9819701

274. 3-Hydroxyacyl Coenzyme A Dehydrogenase (RE3177M), EC 1.1.1.35
   Nicotinamide Adenine Dinucleotide + 3(S)-Hydroxy-4(R),8-Dimethyl-Nonanoyl Coenzyme A <-> Proton + Nicotinamide Adenine Dinucleotide - Reduced + 3-Oxo-4(R),8-Dimethyl-Nonanoyl Coenzyme A  (mitochondrion)
   Genes: HADHA or HSD17B4 or EHHADH or HADH or HSD17B10 or HADHB
   Evidence: PMID 10407780, 9469587, 9819701

275. Beta Oxidation of Fatty Acid (FAOXC2031836m), EC 4.2.1.74
   Water + Nicotinamide Adenine Dinucleotide + Coenzyme A + Flavin Adenine Dinucleotide Oxidized + Dihomo-Gamma-Linolenyl Coenzyme A -> Proton + Nicotinamide Adenine Dinucleotide - Reduced + Acetyl Coenzyme A + Flavin Adenine Dinucleotide Reduced + Gamma-Linolenoyl Coenzyme A  (mitochondrion)
   Genes: ACADS or ACADM

276. Beta Oxidation of Fatty Acid (FAOXC2251836m), EC 4.2.1.74
   2 Water + 2 Nicotinamide Adenine Dinucleotide + 2 Coenzyme A + (4Z,7Z,10Z,13Z,16Z)-Docosapentaenoyl Coenzyme A -> 2 Proton + 2 Nicotinamide Adenine Dinucleotide - Reduced + 2 Acetyl Coenzyme A + Gamma-Linolenoyl Coenzyme A  (mitochondrion)
   Genes: ACADM or ACADS

277. Beta Oxidation of Long Chain Fatty Acid (FAOXC2252053m), EC 4.2.1.74
   Water + Oxygen + Nicotinamide Adenine Dinucleotide + Coenzyme A + (4Z,7Z,10Z,13Z,16Z)-Docosapentaenoyl Coenzyme A -> Proton + Nicotinamide Adenine Dinucleotide - Reduced + Acetyl Coenzyme A + Hydrogen Peroxide + Eicosa-5,8,11,14,17-All-Cis-Pentaenoyl Coenzyme A  (mitochondrion)
   Genes: ACADS or ACADM

278. Fatty Acid Beta Oxidation (C22:5->C22:6), Mitochondrial (FAOXC225C226m)
   Flavin Adenine Dinucleotide Oxidized + (4Z,7Z,10Z,13Z,16Z)-Docosapentaenoyl Coenzyme A -> Flavin Adenine Dinucleotide Reduced + 2,4,7,10,13,16-Docosahexenoyl Coenzyme A  (mitochondrion)
   Genes: ACADVL
   Note: acyl coA dehydrogenase

279. Fatty Acid Beta Oxidation (C22:6->C22:5), Mitochondrial (FAOXC226C225m)
   Proton + Nicotinamide Adenine Dinucleotide Phosphate - Reduced + 2,4,7,10,13,16-Docosahexenoyl Coenzyme A -> Nicotinamide Adenine Dinucleotide Phosphate + 3,7,10,13,16-Docosapentenoyl Coenzyme A  (mitochondrion)
   Genes: DECR1
   Evidence: PMID 7818482
   Note: 2,4-dienoyl coA reductase

280. Isomerization (C22:5), Mitochondrial (FAOXC225m)
   3,7,10,13,16-Docosapentenoyl Coenzyme A -> 2,7,10,13,16-Docosapentenoyl Coenzyme A  (mitochondrion)
   Genes: ECI1
   Note: cis-delta3->trans-delta2 isomerase

281. Fatty Acid Beta Oxidation (C22:5->C20:4), Mitochondrial (FAOXC225C204m)
   Water + Nicotinamide Adenine Dinucleotide + Coenzyme A + 2,7,10,13,16-Docosapentenoyl Coenzyme A -> Proton + Nicotinamide Adenine Dinucleotide - Reduced + Acetyl Coenzyme A + 5,8,11,14-Eicosatetraenoyl Coenzyme A  (mitochondrion)
   Genes: HADHA and HADHB
   Evidence: PMID 20195903, 20490924

282. Fatty Acid Beta Oxidation (C20:4->C18:4), Mitochondrial (FAOXC204C184m)
   Water + Nicotinamide Adenine Dinucleotide + Coenzyme A + Flavin Adenine Dinucleotide Oxidized + 5,8,11,14-Eicosatetraenoyl Coenzyme A -> Proton + Nicotinamide Adenine Dinucleotide - Reduced + Acetyl Coenzyme A + Flavin Adenine Dinucleotide Reduced + 3,6,9,12-Octadecatetraenoyl Coenzyme A  (mitochondrion)
   Genes: ACADVL and HADHA and HADHB
   Evidence: PMID 20195903, 20490924

283. Isomerization of (C18:4), Mitochondrial (FAOXC184m)
   3,6,9,12-Octadecatetraenoyl Coenzyme A -> 2,6,9,12-Octadecatetraenoyl Coenzyme A  (mitochondrion)
   Genes: ECI1
   Note: cis-delta3->trans-delta2 isomerase

284. Fatty Acid Beta Oxidation (C18:4->C16:3), Mitochondrial (FAOXC184C163m)
   Water + Nicotinamide Adenine Dinucleotide + Coenzyme A + 2,6,9,12-Octadecatetraenoyl Coenzyme A -> Proton + Nicotinamide Adenine Dinucleotide - Reduced + Acetyl Coenzyme A + 4,7,10-Hexadecatrienoyl Coenzyme A  (mitochondrion)
   Genes: HADHA and HADHB
   Evidence: PMID 20195903, 20490924
   Note: beta oxidation

285. Enoyl Coenzyme A Hydratase (HMR_3422), EC 4.2.1.17, 1.1.1.35, 1.1.1.211, 1.3.8.7, 1.3.8.8, 1.3.8.9, 2.3.1.16
   10 Water + 10 Nicotinamide Adenine Dinucleotide + 10 Coenzyme A + 5 Flavin Adenine Dinucleotide Oxidized + (4Z,7Z,10Z,13Z,16Z)-Docosapentaenoyl Coenzyme A -> 10 Proton + 10 Nicotinamide Adenine Dinucleotide - Reduced + 11 Acetyl Coenzyme A + 5 Flavin Adenine Dinucleotide Reduced  (mitochondrion)
   Genes: ACAA1 or HSD17B10 or ACADVL or HADHA or ACADL or ACADM or ECHS1 or HADHB or HADH or ACAA2 or ACAD9

286. Fatty Acid Beta Oxidation (C22:6->C22:7), Mitochondrial (FAOXC226C227m)
   Flavin Adenine Dinucleotide Oxidized + Cervonyl Coenzyme A -> Flavin Adenine Dinucleotide Reduced + 2,4,7,10,13,16,19-Docosaheptenoyl Coenzyme A  (mitochondrion)
   Genes: ACADVL
   Note: acyl coA dehydrogenase

287. Fatty Acid Beta Oxidation (C22:7->C22:6), Mitochondrial (FAOXC227C226m)
   Proton + Nicotinamide Adenine Dinucleotide Phosphate - Reduced + 2,4,7,10,13,16,19-Docosaheptenoyl Coenzyme A -> Nicotinamide Adenine Dinucleotide Phosphate + 3,7,10,13,16,19-Docosahexenoyl Coenzyme A  (mitochondrion)
   Genes: DECR1
   Evidence: PMID 7818482
   Note: 2,4-dienoyl coA reductase

288. Isomerization (C22:6), Mitochondrial (FAOXC226m)
   3,7,10,13,16,19-Docosahexenoyl Coenzyme A -> 2,7,10,13,16,19-Docosahexenoyl Coenzyme A  (mitochondrion)
   Genes: ECI1
   Note: cis-delta3->trans-delta2 isomerase

289. Fatty Acid Beta Oxidation (C22:6->C20:5), Mitochondrial (FAOXC226C205m)
   Water + Nicotinamide Adenine Dinucleotide + Coenzyme A + 2,7,10,13,16,19-Docosahexenoyl Coenzyme A -> Proton + Nicotinamide Adenine Dinucleotide - Reduced + Acetyl Coenzyme A + 5,8,11,14,17-Eicosapentenoyl Coenzyme A  (mitochondrion)
   Genes: ACADVL and HADHA and HADHB
   Evidence: PMID 20195903, 20490924
   Note: one cycle of beta oxidation

290. Fatty Acid Beta Oxidation (C20:5->C18:5), Mitochondrial (FAOXC205C185m)
   Water + Nicotinamide Adenine Dinucleotide + Coenzyme A + Flavin Adenine Dinucleotide Oxidized + 5,8,11,14,17-Eicosapentenoyl Coenzyme A -> Proton + Nicotinamide Adenine Dinucleotide - Reduced + Acetyl Coenzyme A + Flavin Adenine Dinucleotide Reduced + 3,6,9,12,15-Octadecapentenoyl Coenzyme A  (mitochondrion)
   Genes: ACADVL and HADHA and HADHB
   Evidence: PMID 20195903, 20490924
   Note: one cycle of beta oxidation

291. Isomerization (C18:5), Mitochondrial (FAOXC185m)
   3,6,9,12,15-Octadecapentenoyl Coenzyme A -> 2,6,9,12,15-Octadecapentenoyl Coenzyme A  (mitochondrion)
   Genes: ECI1
   Note: cis-delta3->trans-delta2 isomerase

292. Fatty Acid Beta Oxidation (C18:5->C16:4), Mitochondrial (FAOXC185C164m)
   Water + Nicotinamide Adenine Dinucleotide + Coenzyme A + 2,6,9,12,15-Octadecapentenoyl Coenzyme A -> Proton + Nicotinamide Adenine Dinucleotide - Reduced + Acetyl Coenzyme A + 4,7,10,13-Hexadecatetraenoyl Coenzyme A  (mitochondrion)
   Genes: ACADVL and HADHA and HADHB
   Evidence: PMID 20195903, 20490924

293. Hydrolysis of 5, 8, 11, 14, 17-Eicosapentenoylcoa to 5, 8, 11, 14, 17-Eicosapentenoic Acid (5EIPENCm), EC 3.1.2.2
   Water + 5,8,11,14,17-Eicosapentenoyl Coenzyme A -> Proton + Coenzyme A + 5,8,11,14,17-Eicosapentenoic Acid  (mitochondrion)
   Genes: ACOT2 or ACOT7 or ACOT8 or ACOT13

294. Beta Oxidation Fatty Acid (FAOXC1811603m), EC 4.2.1.74
   5 Water + 5 Nicotinamide Adenine Dinucleotide + 5 Coenzyme A + 4 Flavin Adenine Dinucleotide Oxidized + Octadecenoyl Coenzyme A (N-C18:1 Coenzyme A) -> 5 Proton + 5 Nicotinamide Adenine Dinucleotide - Reduced + 5 Acetyl Coenzyme A + 4 Flavin Adenine Dinucleotide Reduced + Octanoyl Coenzyme A (N-C8:0 Coenzyme A)  (mitochondrion)
   Genes: ACADM or ACADS

295. Long-Chain-Acyl Coenzyme A Dehydrogenase (r1472), EC 2.3.1.86
   Flavin Adenine Dinucleotide Oxidized + Octadecenoyl Coenzyme A (N-C18:1 Coenzyme A) -> Flavin Adenine Dinucleotide Reduced + Trans,Cis-Octadeca-2,9-Dienoyl Coenzyme A  (mitochondrion)
   Genes: ACADL

296. Long-Chain-Acyl Coenzyme A Dehydrogenase (r1474), EC 2.3.1.86
   Water + Trans,Cis-Octadeca-2,9-Dienoyl Coenzyme A -> (S)-3-Hydroxyoleyleoyl Coenzyme A  (mitochondrion)
   Genes: HADHA and EHHADH and ECHS1

297. Long-Chain-Acyl Coenzyme A Dehydrogenase (r1477), EC 2.3.1.86
   Nicotinamide Adenine Dinucleotide + (S)-3-Hydroxyoleyleoyl Coenzyme A -> Proton + Nicotinamide Adenine Dinucleotide - Reduced + 3-Oxooleoyl Coenzyme A  (mitochondrion)
   Genes: (HSD17B10 and EHHADH and HSD17B4) or (HADH and EHHADH and HSD17B4)

298. Long-Chain-Acyl Coenzyme A Dehydrogenase (r1481), EC 2.3.1.86
   Coenzyme A + 3-Oxooleoyl Coenzyme A -> Acetyl Coenzyme A + Palmitoleyl Coenzyme A  (mitochondrion)
   Genes: (ACAA2 and HADHB) or (HADHB and ACAA1)

299. Acetyl Coenzyme A C-Acyltransferase (HMR_3229), EC 2.3.1.16, 1.1.1.211
   Coenzyme A + 3-Oxooleoyl Coenzyme A -> Acetyl Coenzyme A + 7Z-Hexadecenoyl Coenzyme A  (mitochondrion)
   Genes: HADHA or HADHB or ACAA2

300. Medium-Chain Acyl Coenzyme A Dehydrogenase (HMR_3230), EC 1.3.8.7, 1.3.8.8, 1.3.8.9, 1.3.99.-
   Flavin Adenine Dinucleotide Oxidized + 7Z-Hexadecenoyl Coenzyme A -> Flavin Adenine Dinucleotide Reduced + Trans,Cis-Hexadeca-2,7-Dienoyl Coenzyme A  (mitochondrion)
   Genes: ACADVL or ACADL or ACADM or ACAD9
   Evidence: PMID 1047780, 8973539, 11135616

301. Enoyl Coenzyme A Hydratase (HMR_3231), EC 4.2.1.17
   Water + Trans,Cis-Hexadeca-2,7-Dienoyl Coenzyme A -> (S)-3-Hydroxy-7-Hexadecenoyl Coenzyme A  (mitochondrion)
   Genes: HADHA or ECHS1
   Evidence: PMID 9920399, 10407780, 9568246, 7923814

302. 3-Hydroxyacyl Coenzyme A Dehydrogenase (HMR_3232), EC 1.1.1.35, 1.1.1.211
   Nicotinamide Adenine Dinucleotide + (S)-3-Hydroxy-7-Hexadecenoyl Coenzyme A -> Proton + Nicotinamide Adenine Dinucleotide - Reduced + 3-Oxo-7-Hexadecenoyl Coenzyme A  (mitochondrion)
   Genes: HSD17B10 or HADHA or HADH
   Evidence: PMID 7923814, 8319713, 11427448, 9920399

303. Acetyl Coenzyme A C-Acyltransferase (HMR_3233), EC 2.3.1.16, 1.1.1.211
   Coenzyme A + 3-Oxo-7-Hexadecenoyl Coenzyme A -> Acetyl Coenzyme A + 5Z-Tetradecenoyl Coenzyme A  (mitochondrion)
   Genes: HADHA or HADHB or ACAA2
   Evidence: PMID 7923814, 9920399, 9568246

304. Medium-Chain Acyl Coenzyme A Dehydrogenase (HMR_3234), EC 1.3.8.7, 1.3.8.8, 1.3.8.9, 1.3.99.-
   Flavin Adenine Dinucleotide Oxidized + 5Z-Tetradecenoyl Coenzyme A -> Flavin Adenine Dinucleotide Reduced + Trans,Cis-Myristo-2,5-Dienoyl Coenzyme A  (mitochondrion)
   Genes: ACADVL or ACADL or ACADM or ACAD9
   Evidence: PMID 1047780, 8973539, 11135616

305. Enoyl Coenzyme A Hydratase (HMR_3235), EC 4.2.1.17
   Water + Trans,Cis-Myristo-2,5-Dienoyl Coenzyme A -> Cis-(3S)-Hydroxytetradec-5-Enoyl Coenzyme A  (mitochondrion)
   Genes: HADHA or ECHS1
   Evidence: PMID 9568246, 7923814, 9920399, 10407780

306. 3-Hydroxyacyl Coenzyme A Dehydrogenase (HMR_3236), EC 1.1.1.35, 1.1.1.211
   Nicotinamide Adenine Dinucleotide + Cis-(3S)-Hydroxytetradec-5-Enoyl Coenzyme A -> Proton + Nicotinamide Adenine Dinucleotide - Reduced + 3-Oxomyrist-5-Enoyl Coenzyme A  (mitochondrion)
   Genes: HSD17B10 or HADHA or HADH
   Evidence: PMID 8319713, 11427448, 9920399, 7923814

307. Acetyl Coenzyme A C-Acyltransferase (HMR_3237), EC 2.3.1.16, 1.1.1.211
   Coenzyme A + 3-Oxomyrist-5-Enoyl Coenzyme A -> Acetyl Coenzyme A + Cis-Dodec-3-Enoyl Coenzyme A  (mitochondrion)
   Genes: HADHA or HADHB or ACAA2
   Evidence: PMID 9920399, 9568246, 7923814

308. Beta Oxidation of Long Chain Fatty Acid (FAOXC180), EC 1.3.99.3
   Water + Nicotinamide Adenine Dinucleotide + Coenzyme A + Flavin Adenine Dinucleotide Oxidized + Stearoyl Coenzyme A (N-C18:0 Coenzyme A) -> Proton + Nicotinamide Adenine Dinucleotide - Reduced + Acetyl Coenzyme A + Flavin Adenine Dinucleotide Reduced + Palmitoyl Coenzyme A (N-C16:0 Coenzyme A)  (mitochondrion)
   Genes: ACADM or ACADM or ACADS or ACADS
   Evidence: PMID 2565344, 3035565

309. Fatty Acid Beta Oxidation (C18->C18Oh), Mitochondrial (FAOXC18C18OHm)
   Water + Flavin Adenine Dinucleotide Oxidized + Stearoyl Coenzyme A (N-C18:0 Coenzyme A) -> Flavin Adenine Dinucleotide Reduced + (S)-3-Hydroxyoctadecanoyl Coenzyme A  (mitochondrion)
   Genes: ACADVL and HADHA
   Evidence: PMID 11751554

310. Transport of (S)-3-Hydroxyoctadecanoyl Coenzyme A from Mitochondria into the Cytosol (HOCDACBP)
   (S)-3-Hydroxyoctadecanoyl Coenzyme A [mitochondrion] <-> (S)-3-Hydroxyoctadecanoyl Coenzyme A [cytoplasm]
   Genes: DBI
   Evidence: PMID 20511713, 11859412, 16908521, 8001684
   Note: acyl coA binding protein is localized in cytosol, nucelus, golgi, E.R., mitochondrial inter memebrane space. In mitochondria its released when the integrity of the organelle is compromised. It has wide role in lipid metabolism, also acts as a coA transporter between different cellular compartments. can transport accumulated acyl coAs from cutosol into mitochondria for beta oxidation or into cytosol for either transport into other compartemnts or for elliciting signalling cascades.

311. Production of 3-Hydroxyoctadecanoylcarnitine (C18OHc)
   L-Carnitine + (S)-3-Hydroxyoctadecanoyl Coenzyme A <-> Coenzyme A + 3-Hydroxyoctadecanoyl Carnitine  (cytoplasm)
   Genes: CPT1A or CPT1B or CPT1C
   Evidence: PMID 7977144

312. Transport of 3-Hydroxyoctadecanoyl Carnitine into Extra Cellular Space (HOCTDECCRNe)
   3-Hydroxyoctadecanoyl Carnitine [cytoplasm] -> 3-Hydroxyoctadecanoyl Carnitine [extracellular]
   Note: elevated in LCHAD and TFP deficiency.

313. Medium-Chain Acyl Coenzyme A Dehydrogenase (HMR_3115), EC 1.3.8.7, 1.3.8.8, 1.3.8.9, 1.3.99.-
   Flavin Adenine Dinucleotide Oxidized + Stearoyl Coenzyme A (N-C18:0 Coenzyme A) -> Flavin Adenine Dinucleotide Reduced + (2E)-Octadecenoyl Coenzyme A  (mitochondrion)
   Genes: ACADVL or ACADL or ACADM or ACAD9

314. Medium-Chain Acyl Coenzyme A Dehydrogenase (HMR_3111), EC 1.3.8.7, 1.3.8.8, 1.3.8.9, 1.3.99.-
   Flavin Adenine Dinucleotide Oxidized + Arachidoyl Coenzyme A -> Flavin Adenine Dinucleotide Reduced + (2E)-Eicosenoyl Coenzyme A  (mitochondrion)
   Genes: ACADVL or ACADL or ACADM or ACAD9

315. Enoyl Coenzyme A Hydratase (HMR_3112), EC 4.2.1.17
   Water + (2E)-Eicosenoyl Coenzyme A -> 3-Hydroxyeicosanoyl Coenzyme A  (mitochondrion)
   Genes: HADHA or ECHS1

316. 3-Hydroxyacyl Coenzyme A Dehydrogenase (HMR_3113), EC 1.1.1.35, 1.1.1.211
   Nicotinamide Adenine Dinucleotide + 3-Hydroxyeicosanoyl Coenzyme A -> Proton + Nicotinamide Adenine Dinucleotide - Reduced + 3-Oxoeicosanoyl Coenzyme A  (mitochondrion)
   Genes: HSD17B10 or HADHA or HADH

317. Acetyl Coenzyme A C-Acyltransferase (HMR_3114), EC 2.3.1.16, 1.1.1.211
   Coenzyme A + 3-Oxoeicosanoyl Coenzyme A -> Acetyl Coenzyme A + Stearoyl Coenzyme A (N-C18:0 Coenzyme A)  (mitochondrion)
   Genes: HADHA or HADHB or ACAA2

318. Enoyl Coenzyme A Hydratase (HMR_3421), EC 4.2.1.17, 1.1.1.35, 1.1.1.211, 1.3.8.7, 1.3.8.8, 1.3.8.9, 2.3.1.16
   10 Water + 10 Nicotinamide Adenine Dinucleotide + 10 Coenzyme A + 6 Flavin Adenine Dinucleotide Oxidized + Adrenoyl Coenzyme A -> 10 Proton + 10 Nicotinamide Adenine Dinucleotide - Reduced + 11 Acetyl Coenzyme A + 6 Flavin Adenine Dinucleotide Reduced  (mitochondrion)
   Genes: ACAA1 or HSD17B10 or ACADVL or HADHA or ACADL or ACADM or ECHS1 or HADHB or HADH or ACAA2 or ACAD9

319. Transport of 2, 6 Dimethylheptanoyl Carnitine, Mitochondrial (DMHPTCRNt)
   2,6 Dimethylheptanoyl Carnitine [cytoplasm] <-> 2,6 Dimethylheptanoyl Carnitine [mitochondrion]
   Note: dmhptcoa is 'special' because its biochemical fat isn't known NJ

320. C160 Fatty Acid Activation (FACOAL160i), EC 6.2.1.3
   Adenosine Triphosphate + Coenzyme A + Hexadecanoate (N-C16:0) -> Adenosine Monophosphate + Diphosphate + Palmitoyl Coenzyme A (N-C16:0 Coenzyme A)  (cytoplasm)
   Genes: ACSL3 or ACSL5 or ACSL1 or ACSL3 or ACSL4 or ACSBG2
   Evidence: PMID 1531127
   Note: TV catalyzed by acyl-CoA synthetases

321. Production of Palmitoylcarnitine (C160CPT1), EC 2.3.1.21
   L-Carnitine + Palmitoyl Coenzyme A (N-C16:0 Coenzyme A) <-> Coenzyme A + L-Palmitoylcarnitine  (cytoplasm)
   Genes: CPT1C or CPT1B or CPT1A or CPT1B or CPT1B
   Evidence: PMID 1988962

322. C160 Transport into the Mitochondria (C160CRNt)
   L-Palmitoylcarnitine [cytoplasm] <-> L-Palmitoylcarnitine [mitochondrion]
   Genes: SLC25A20
   Evidence: PMID 14598172

323. C180 Fatty Acid Activation (FACOAL180i), EC 6.2.1.3
   Adenosine Triphosphate + Coenzyme A + Octadecanoate (N-C18:0) -> Adenosine Monophosphate + Diphosphate + Stearoyl Coenzyme A (N-C18:0 Coenzyme A)  (cytoplasm)
   Genes: ACSL3 or ACSL5 or ACSL3 or ACSL1
   Note: TV catalyzed by acyl-CoA synthetases

324. Production of Stearoylcarnitine (C180CPT1), EC 2.3.1.21
   L-Carnitine + Stearoyl Coenzyme A (N-C18:0 Coenzyme A) <-> Coenzyme A + O-Octadecanoyl-R-Carnitine  (cytoplasm)
   Genes: CPT1B or CPT1B or CPT1C or CPT1B or CPT1A or CPT1B
   Evidence: PMID 1988962
   Note: TV (see C160CRN)